bacterial bioluminescence in an organism or community that the file does not name
Subsystem of Mada106 (Talon-Jost/SynCom), a genome-scale metabolic model of an organism or community that the file does not name. It holds 20 reactions and 2 genes.

reaction | equation | compartment | EC | gene rule | PMID
Palmitoyl-CoA hydrolase | H2O + Palmitoyl-CoA => H+ + CoA + Palmitate | cytosol | 3.1.2.2 | - | -
Dodecanoyl-[acyl-carrier-protein] hydrolase | H2O + Dodecanoyl-ACP => H+ + ACP + ddca | cytosol | 3.1.2.21 | gnl_DSMZ_unitig_0_quiver_consensus_2883612_2885765 or gnl_DSMZ_unitig_0_quiver_consensus_2921462_2923654 | -
fatty-acyl-ACP hydrolase | H2O + Decanoyl-ACP => H+ + ACP + Decanoate | cytosol | 3.1.2.14 | - | -
fatty-acyl-ACP hydrolase | H2O + Myristoyl-ACP => H+ + ACP + Myristic acid | cytosol | 3.1.2.14 | - | -
fatty-acyl-ACP hydrolase | H2O + Octanoyl-ACP => H+ + ACP + octanoate | cytosol | 3.1.2.14 | - | -
decanoyl-CoA hydrolase | H2O + Decanoyl-CoA => H+ + CoA + Decanoate | cytosol | 3.1.2.2 | - | -
lauroyl-CoA hydrolase | H2O + Lauroyl-CoA => H+ + CoA + ddca | cytosol | 3.1.2.2 | - | -
myristoyl-CoA hydrolase | H2O + Myristoyl-CoA => H+ + CoA + Myristic acid | cytosol | 3.1.2.2 | - | -
Stearoyl-CoA hydrolase | H2O + strcoa => H+ + CoA + ocdca | cytosol | 3.1.2.2 | - | -
fatty-acyl-ACP hydrolase | H2O + Octadecanoyl-ACP => H+ + ACP + ocdca | cytosol | 3.1.2.14 | - | -
Icosanoyl-CoA hydrolase | H2O + Icosanoyl-CoA => 2 H+ + CoA + Arachidic acid | cytosol | 3.1.2.2 | - | -
Oleoyl-CoA hydrolase | H2O + Oleoyl-CoA => H+ + CoA + Oleate | cytosol | 3.1.2.2 | - | -
Linoleoyl-CoA hydrolase | H2O + Linoleoyl-CoA => 2 H+ + CoA + Linoleate | cytosol | 3.1.2.2 | - | -
rxn11713 | H2O + alpha-Linolenoyl-CoA => 2 H+ + CoA + Linolenate | cytosol | 3.1.2.2 | - | -
rxn11714 | H2O + (5Z,8Z,11Z,14Z,17Z)-Icosapentaenoyl-CoA => 2 H+ + CoA + Eicosapentaenoic acid | cytosol | 3.1.2.2 | - | -
rxn11715 | H2O + (4Z,7Z,10Z,13Z,16Z,19Z)-Docosahexaenoyl-CoA => 2 H+ + CoA + Docosahexaenoic acid | cytosol | 3.1.2.2 | - | -
rxn11716 | H2O + gamma-Linolenoyl-CoA => 2 H+ + CoA + Gamolenic acid | cytosol | 3.1.2.2 | - | -
rxn11717 | H2O + 8,11,14-Icosatrienoyl-CoA => 2 H+ + CoA + 8,11,14-Icosatrienoate | cytosol | 3.1.2.2 | - | -
rxn11718 | H2O + Arachidonyl-CoA => 2 H+ + CoA + Arachidonate | cytosol | 3.1.2.2 | - | -
RXN-9548 | H2O + Stearoyl-[acyl-carrier protein] => H+ + ACP + ocdca | cytosol | 3.1.2.14 | - | -